Microbial metabolism in diverse environments - Clostridium taeniosporum
KEGG pathway ctae01120
Organism: Clostridium taeniosporum (Prokaryotes > Bacteria > Clostridia > Clostridium)
Genes are placed on KEGG's reference pathway by orthology. The organism may not use every step.
Class: Pathway map

Pentose phosphate pathway, non-oxidative phase, fructose-6P => ribose-5P (module M00007, complete in this genome)
Step 1: D-Fructose 6-phosphate + D-Glyceraldehyde 3-phosphate <=> D-Erythrose 4-phosphate + D-Xylulose 5-phosphate (R01067, EC 2.2.1.1). Catalysed by transketolase: BGI42_06765, BGI42_06770, BGI42_13390, BGI42_13395, BGI42_14270, BGI42_14275.
Step 2: D-Erythrose 4-phosphate + D-Fructose 6-phosphate <=> Sedoheptulose 7-phosphate + D-Glyceraldehyde 3-phosphate. Sedoheptulose 7-phosphate + D-Glyceraldehyde 3-phosphate <=> D-Erythrose 4-phosphate + D-Fructose 6-phosphate (R08575, EC 2.2.1.2). Catalysed by transaldolase: fsa (BGI42_06780).
Step 3: Sedoheptulose 7-phosphate + D-Glyceraldehyde 3-phosphate <=> D-Ribose 5-phosphate + D-Xylulose 5-phosphate (R01641, EC 2.2.1.1). Catalysed by transketolase: BGI42_06765, BGI42_06770, BGI42_13390, BGI42_13395, BGI42_14270, BGI42_14275.
Step 4: D-Xylulose 5-phosphate <=> D-Ribulose 5-phosphate. D-Ribulose 5-phosphate <=> D-Xylulose 5-phosphate (R01529, EC 5.1.3.1). Catalysed by ribulose-phosphate 3-epimerase: rpe (BGI42_05595).
Step 5: D-Ribulose 5-phosphate <=> D-Ribose 5-phosphate. D-Ribose 5-phosphate <=> D-Ribulose 5-phosphate (R01056, EC 5.3.1.6). Catalysed by ribose 5-phosphate isomerase B: rpiB (BGI42_02200).

Phosphate acetyltransferase-acetate kinase pathway, acetyl-CoA => acetate (module M00579, complete in this genome)
Step 1: Acetyl-CoA <=> Acetyl phosphate. Acetyl-CoA + Orthophosphate <=> CoA + Acetyl phosphate (R00230, EC 2.3.1.8). Catalysed by phosphate acetyltransferase: BGI42_05650; putative phosphotransacetylase: BGI42_07365.
Step 2: Acetyl phosphate <=> Acetate. ATP + Acetate <=> ADP + Acetyl phosphate (R00315, EC 2.7.2.1). Catalysed by acetate kinase: BGI42_05655.

Reductive pentose phosphate cycle (Calvin cycle) (module M00165, partly present)
Step 1: CO2 + D-Ribulose 1,5-bisphosphate <=> 3-Phospho-D-glycerate. Reaction R00024. No gene is listed for this step.
Step 2: 3-Phospho-D-glycerate <=> 3-Phospho-D-glyceroyl phosphate. ATP + 3-Phospho-D-glycerate <=> ADP + 3-Phospho-D-glyceroyl phosphate (R01512, EC 2.7.2.3). Catalysed by phosphoglycerate kinase: pgk (BGI42_12040).
Step 3: 3-Phospho-D-glyceroyl phosphate <=> D-Glyceraldehyde 3-phosphate. D-Glyceraldehyde 3-phosphate + Orthophosphate + NAD+ <=> 3-Phospho-D-glyceroyl phosphate + NADH + H+ (R01061, EC 1.2.1.12). Catalysed by glyceraldehyde 3-phosphate dehydrogenase (phosphorylating): gap (BGI42_12045).
Step 4: D-Glyceraldehyde 3-phosphate <=> Glycerone phosphate (R01015, EC 5.3.1.1). Catalysed by triosephosphate isomerase (TIM): BGI42_12035.
Step 5: D-Glyceraldehyde 3-phosphate + Glycerone phosphate <=> D-Fructose 1,6-bisphosphate. D-Fructose 1,6-bisphosphate <=> Glycerone phosphate + D-Glyceraldehyde 3-phosphate (R01068, EC 4.1.2.13). Catalysed by fructose-bisphosphate aldolase, class II: BGI42_05985, fba (BGI42_12290).
Step 6: D-Fructose 1,6-bisphosphate <=> D-Fructose 6-phosphate. D-Fructose 1,6-bisphosphate + H2O <=> D-Fructose 6-phosphate + Orthophosphate (R00762, EC 3.1.3.11). Catalysed by fructose-1,6-bisphosphatase III: BGI42_10015.
Step 7: D-Fructose 6-phosphate + D-Glyceraldehyde 3-phosphate <=> D-Erythrose 4-phosphate + D-Xylulose 5-phosphate. Reaction R01067 (BGI42_06765, BGI42_06770, BGI42_13390, BGI42_13395, BGI42_14270, BGI42_14275), as in step 1 of module M00007.
Step 8: D-Erythrose 4-phosphate + Glycerone phosphate <=> Sedoheptulose 1,7-bisphosphate. Sedoheptulose 1,7-bisphosphate <=> Glycerone phosphate + D-Erythrose 4-phosphate (R01829, EC 4.1.2.13). Catalysed by fructose-bisphosphate aldolase, class II: BGI42_05985, fba.
Step 9: From the product of step 7: D-Erythrose 4-phosphate + D-Fructose 6-phosphate <=> Sedoheptulose 7-phosphate + D-Glyceraldehyde 3-phosphate. Reaction R08575 (fsa), as in step 2 of module M00007.
Step 10: From the product of step 8: Sedoheptulose 1,7-bisphosphate <=> Sedoheptulose 7-phosphate. Reaction R01845. No gene is listed for this step.
Step 11: Sedoheptulose 7-phosphate + D-Glyceraldehyde 3-phosphate <=> D-Ribose 5-phosphate + D-Xylulose 5-phosphate. Reaction R01641 (BGI42_06765, BGI42_06770, BGI42_13390, BGI42_13395, BGI42_14270, BGI42_14275), as in step 3 of module M00007.
Step 12: D-Ribose 5-phosphate <=> D-Ribulose 5-phosphate. Reaction R01056 (rpiB), as in step 5 of module M00007.
Step 13: From the product of step 11: D-Xylulose 5-phosphate <=> D-Ribulose 5-phosphate. Reaction R01529 (rpe), as in step 4 of module M00007.
Step 14: D-Ribulose 5-phosphate <=> D-Ribulose 1,5-bisphosphate. Reaction R01523. No gene is listed for this step.

Pentose phosphate pathway (Pentose phosphate cycle) (module M00004, partly present)
Step 1: beta-D-Glucose 6-phosphate <=> D-Glucono-1,5-lactone 6-phosphate. Reaction R02736 or R10907. No gene is listed for this step.
Step 2: D-Glucono-1,5-lactone 6-phosphate <=> 6-Phospho-D-gluconate. D-Glucono-1,5-lactone 6-phosphate + H2O <=> 6-Phospho-D-gluconate (R02035, EC 3.1.1.31). Catalysed by 6-phosphogluconolactonase: BGI42_11150.
Step 3: 6-Phospho-D-gluconate <=> D-Ribulose 5-phosphate. Reaction R01528 or R10221. No gene is listed for this step.
Step 4: D-Ribulose 5-phosphate <=> D-Xylulose 5-phosphate. Reaction R01529 (rpe), as in step 4 of module M00007.
Step 5: From the product of step 3: D-Ribulose 5-phosphate <=> D-Ribose 5-phosphate. Reaction R01056 (rpiB), as in step 5 of module M00007.
Step 6: D-Ribose 5-phosphate + D-Xylulose 5-phosphate <=> Sedoheptulose 7-phosphate + D-Glyceraldehyde 3-phosphate. Reaction R01641 (BGI42_06765, BGI42_06770, BGI42_13390, BGI42_13395, BGI42_14270, BGI42_14275), as in step 3 of module M00007.
Step 7: Sedoheptulose 7-phosphate + D-Glyceraldehyde 3-phosphate <=> D-Erythrose 4-phosphate + D-Fructose 6-phosphate. Reaction R08575 (fsa), as in step 2 of module M00007.
Step 8: D-Erythrose 4-phosphate + D-Xylulose 5-phosphate <=> D-Fructose 6-phosphate + D-Glyceraldehyde 3-phosphate. Reaction R01067 (BGI42_06765, BGI42_06770, BGI42_13390, BGI42_13395, BGI42_14270, BGI42_14275), as in step 1 of module M00007.
Step 9: D-Fructose 6-phosphate <=> alpha-D-Glucose 6-phosphate. alpha-D-Glucose 6-phosphate <=> D-Fructose 6-phosphate (R13199, EC 5.3.1.9). Catalysed by glucose-6-phosphate isomerase: BGI42_01805.
Step 10: alpha-D-Glucose 6-phosphate <=> beta-D-Glucose 6-phosphate (R02739, EC 5.3.1.9). Catalysed by glucose-6-phosphate isomerase: BGI42_01805.

Reductive acetyl-CoA pathway (Wood-Ljungdahl pathway) (module M00377, partly present)
Step 1: CO2 <=> CO. Reaction R07157. No gene is listed for this step.
Step 2: From the substrate of step 1: CO2 <=> Formate. CO2 + Hydrogen <=> Formate (R12754, EC 1.17.98.5). Catalysed by formate dehydrogenase (hydrogenase) / hydrogen-dependent carbon dioxide reductase: BGI42_13965; iron hydrogenase HydA2: BGI42_13940.
Step 3: Formate + Tetrahydrofolate <=> 10-Formyltetrahydrofolate. Tetrahydrofolate + Formate + ATP <=> ADP + Orthophosphate + 10-Formyltetrahydrofolate (R00943, EC 6.3.4.3). Catalysed by formate--tetrahydrofolate ligase: BGI42_00760.
Step 4: 10-Formyltetrahydrofolate <=> 5,10-Methenyltetrahydrofolate. 5,10-Methenyltetrahydrofolate + H2O <=> 10-Formyltetrahydrofolate + H+ (R01655, EC 3.5.4.9). Catalysed by methylenetetrahydrofolate dehydrogenase (NADP+) / methenyltetrahydrofolate cyclohydrolase: BGI42_09295.
Step 5: 5,10-Methenyltetrahydrofolate <=> 5,10-Methylenetetrahydrofolate. 5,10-Methylenetetrahydrofolate + NADP+ <=> 5,10-Methenyltetrahydrofolate + NADPH (R01220, EC 1.5.1.5). Catalysed by methylenetetrahydrofolate dehydrogenase (NADP+) / methenyltetrahydrofolate cyclohydrolase: BGI42_09295.
Step 6: 5,10-Methylenetetrahydrofolate <=> 5-Methyltetrahydrofolate. 5-Methyltetrahydrofolate + NAD+ <=> 5,10-Methylenetetrahydrofolate + NADH + H+ (R07168, EC 1.5.1.54). Catalysed by methylenetetrahydrofolate reductase (NADH): metF (BGI42_10860).
Step 7: CO + 5-Methyltetrahydrofolate <=> Tetrahydrofolate + Acetyl-CoA. Reaction R02289 then R08433 or R10243. No gene is listed for this step.

Further reactions
- Acetyl-CoA <=> Malonyl-CoA. ATP + Acetyl-CoA + HCO3- <=> ADP + Orthophosphate + Malonyl-CoA (R00742, EC 6.4.1.2). Catalysed by acetyl-CoA carboxylase, biotin carboxylase subunit: accC (BGI42_05285); acetyl-CoA carboxylase carboxyl transferase subunit alpha: BGI42_05295; acetyl-CoA carboxylase carboxyl transferase subunit beta: BGI42_05290; acetyl-CoA carboxylase biotin carboxyl carrier protein: accB (BGI42_05275).
- Acetoacetyl-CoA <=> Acetyl-CoA. 2 Acetyl-CoA <=> CoA + Acetoacetyl-CoA (R00238, EC 2.3.1.9). Catalysed by acetyl-CoA C-acetyltransferase: BGI42_02220.
- Acetaldehyde <=> Acetyl-CoA. Acetaldehyde + CoA + NAD+ <=> Acetyl-CoA + NADH + H+ (R00228, EC 1.2.1.10). Catalysed by acetaldehyde dehydrogenase / alcohol dehydrogenase: BGI42_08675.
- Acetyl-CoA <=> Pyruvate. 2 Reduced ferredoxin + Acetyl-CoA + CO2 + 2 H+ <=> 2 Oxidized ferredoxin + Pyruvate + CoA (R01196, EC 1.2.7.1). Catalysed by pyruvate-ferredoxin/flavodoxin oxidoreductase: nifJ (BGI42_03760), nifJ (BGI42_09010).
- Acetyl-CoA <=> Pyruvate. Pyruvate + CoA + Oxidized flavodoxin <=> Acetyl-CoA + CO2 + Reduced flavodoxin (R10866, EC 1.2.8.1). Catalysed by pyruvate-ferredoxin/flavodoxin oxidoreductase: nifJ.
- Pyruvate <=> Phosphoenolpyruvate. ATP + Pyruvate + Orthophosphate <=> AMP + Phosphoenolpyruvate + Diphosphate (R00206, EC 2.7.9.1). Catalysed by pyruvate, orthophosphate dikinase: BGI42_04355.
- Pyruvate <=> Oxaloacetate. ATP + Pyruvate + HCO3- <=> ADP + Orthophosphate + Oxaloacetate (R00344, EC 6.4.1.1). Catalysed by pyruvate carboxylase: BGI42_07200.
- 2-Oxoglutarate <=> Isocitrate. Isocitrate + NADP+ <=> 2-Oxoglutarate + CO2 + NADPH + H+ (R00267, EC 1.1.1.42). Catalysed by isocitrate dehydrogenase: BGI42_10405.
- Isocitrate <=> cis-Aconitate. Isocitrate <=> cis-Aconitate + H2O (R01900, EC 4.2.1.3). Catalysed by aconitate hydratase: BGI42_00530.
- cis-Aconitate <=> Citrate. Citrate <=> cis-Aconitate + H2O (R01325, EC 4.2.1.3). Catalysed by aconitate hydratase: BGI42_00530.
- Isocitrate <=> Oxalosuccinate. Isocitrate + NADP+ <=> Oxalosuccinate + NADPH + H+ (R01899, EC 1.1.1.42). Catalysed by isocitrate dehydrogenase: BGI42_10405.
- Oxalosuccinate <=> 2-Oxoglutarate. Oxalosuccinate <=> 2-Oxoglutarate + CO2 (R00268, EC 1.1.1.42). Catalysed by isocitrate dehydrogenase: BGI42_10405.
- 2-Oxoglutarate <=> L-Glutamate. L-Glutamate + NADP+ + H2O <=> 2-Oxoglutarate + Ammonia + NADPH + H+ (R00248, EC 1.4.1.13, 1.4.1.4). Catalysed by glutamate dehydrogenase (NADP+): BGI42_03700; glutamate synthase (NADPH) large chain: BGI42_04870; glutamate synthase (NADPH) small chain: gltA (BGI42_03200), BGI42_04875, gltA (BGI42_11985), gltA (BGI42_12755).
- Glycine <=> L-Serine. 5,10-Methylenetetrahydrofolate + Glycine + H2O <=> Tetrahydrofolate + L-Serine (R00945, EC 2.1.2.1). Catalysed by glycine hydroxymethyltransferase: BGI42_05020.
- D-Glycerate <=> 2-Phospho-D-glycerate. D-Glycerate + ATP <=> 2-Phospho-D-glycerate + ADP (R08572, EC 2.7.1.165). Catalysed by glycerate 2-kinase: BGI42_09025.
- 2-Phospho-D-glycerate <=> Phosphoenolpyruvate. 2-Phospho-D-glycerate <=> Phosphoenolpyruvate + H2O (R00658, EC 4.2.1.11). Catalysed by enolase 1/2/3: BGI42_12015.
- (3S)-3-Hydroxyadipyl-CoA <=> 3-Oxoadipyl-CoA. (3S)-3-Hydroxyadipyl-CoA + NAD+ <=> 3-Oxoadipyl-CoA + NADH + H+ (R06941, EC 1.1.1.157). Catalysed by 3-hydroxybutyryl-CoA dehydrogenase: BGI42_01695.
- (2R)-O-Phospho-3-sulfolactate <=> (2R)-3-Sulfolactate. (2R)-O-Phospho-3-sulfolactate + H2O <=> (2R)-3-Sulfolactate + Orthophosphate (R05789, EC 3.1.3.71). Catalysed by 2-phosphosulfolactate phosphatase: BGI42_00330.
- L-Aspartate <=> 4-Phospho-L-aspartate. ATP + L-Aspartate <=> ADP + 4-Phospho-L-aspartate (R00480, EC 2.7.2.4). Catalysed by aspartate kinase: BGI42_04855, BGI42_05890.
- 4-Phospho-L-aspartate <=> L-Aspartate 4-semialdehyde. L-Aspartate 4-semialdehyde + Orthophosphate + NADP+ <=> 4-Phospho-L-aspartate + NADPH + H+ (R02291, EC 1.2.1.11). Catalysed by aspartate-semialdehyde dehydrogenase: BGI42_09690.
- Ascorbate <=> L-Ascorbate 6-phosphate. Protein N(pi)-phospho-L-histidine + Ascorbate <=> Protein histidine + L-Ascorbate 6-phosphate (R07671, EC 2.7.1.194). Catalysed by ascorbate PTS system EIIA or EIIAB component: BGI42_14290; ascorbate PTS system EIIB component: BGI42_14285; ascorbate PTS system EIIC component: BGI42_14280.
- D-Fructose 6-phosphate <=> D-Fructose 1,6-bisphosphate. ATP + D-Fructose 6-phosphate <=> ADP + D-Fructose 1,6-bisphosphate (R00756, EC 2.7.1.11). Catalysed by 6-phosphofructokinase 1: pfkA (BGI42_13300); ATP-dependent phosphofructokinase / diphosphate-dependent phosphofructokinase: BGI42_03650.
- Pyruvate <=> Phosphoenolpyruvate. ATP + Pyruvate <=> ADP + Phosphoenolpyruvate (R00200, EC 2.7.1.40). Catalysed by pyruvate kinase: pyk (BGI42_02610), BGI42_10780, pyk (BGI42_13295).
- Pyruvate <=> Acetyl-CoA. Acetyl-CoA + Formate <=> CoA + Pyruvate (R00212, EC 2.3.1.54). Catalysed by formate C-acetyltransferase: pflB (BGI42_10195).
- (S)-3-Hydroxybutanoyl-CoA <=> Acetoacetyl-CoA. (S)-3-Hydroxybutanoyl-CoA + NADP+ <=> Acetoacetyl-CoA + NADPH + H+ (R01976, EC 1.1.1.157). Catalysed by 3-hydroxybutyryl-CoA dehydrogenase: BGI42_01695.
- L-Glutamate <=> L-Glutamine. 2 L-Glutamate + NADP+ <=> L-Glutamine + 2-Oxoglutarate + NADPH + H+ (R00114, EC 1.4.1.13). Catalysed by glutamate synthase (NADPH) large chain: BGI42_04870; glutamate synthase (NADPH) small chain: gltA, BGI42_04875.
- L-Glutamate <=> L-Glutamyl-tRNA(Glu). tRNA(Glu) + L-Glutamate + ATP <=> L-Glutamyl-tRNA(Glu) + Diphosphate + AMP (R05578, EC 6.1.1.17). Catalysed by glutamyl-tRNA synthetase: BGI42_09050.
- L-Glutamyl-tRNA(Glu) <=> (S)-4-Amino-5-oxopentanoate. L-Glutamyl-tRNA(Glu) + NADPH + H+ <=> (S)-4-Amino-5-oxopentanoate + tRNA(Glu) + NADP+ (R04109, EC 1.2.1.70). Catalysed by glutamyl-tRNA reductase: BGI42_11115.
- (S)-4-Amino-5-oxopentanoate <=> 5-Aminolevulinate. 5-Aminolevulinate <=> (S)-4-Amino-5-oxopentanoate (R02272, EC 5.4.3.8). Catalysed by glutamate-1-semialdehyde 2,1-aminomutase: hemL (BGI42_11090).
- 5-Aminolevulinate <=> Porphobilinogen. 2 5-Aminolevulinate <=> Porphobilinogen + 2 H2O (R00036, EC 4.2.1.24). Catalysed by porphobilinogen synthase: BGI42_11095.
- Porphobilinogen <=> Hydroxymethylbilane. 4 Porphobilinogen + H2O <=> Hydroxymethylbilane + 4 Ammonia (R00084, EC 2.5.1.61). Catalysed by hydroxymethylbilane synthase: BGI42_11105.
- Hydroxymethylbilane <=> Uroporphyrinogen III. Hydroxymethylbilane <=> Uroporphyrinogen III + H2O (R03165, EC 4.2.1.75). Catalysed by uroporphyrinogen III methyltransferase / synthase: cobA (BGI42_11100).
- Uroporphyrinogen III <=> Precorrin 2. 2 S-Adenosyl-L-methionine + Uroporphyrinogen III <=> 2 S-Adenosyl-L-homocysteine + Precorrin 2 (R03194, EC 2.1.1.107). Catalysed by uroporphyrinogen III methyltransferase / synthase: cobA.
- 3-Phospho-D-glycerate <=> 3-Phosphonooxypyruvate. 3-Phospho-D-glycerate + NAD+ <=> 3-Phosphonooxypyruvate + NADH + H+ (R01513, EC 1.1.1.95). Catalysed by D-3-phosphoglycerate dehydrogenase / 2-oxoglutarate reductase: BGI42_13990.
- Glycerone phosphate <=> Methylglyoxal. Glycerone phosphate <=> Methylglyoxal + Orthophosphate (R01016, EC 4.2.3.3). Catalysed by methylglyoxal synthase: mgsA (BGI42_02680).
- D-Fructose 6-phosphate <=> D-Fructose 1,6-bisphosphate. Diphosphate + D-Fructose 6-phosphate <=> Orthophosphate + D-Fructose 1,6-bisphosphate (R00764, EC 2.7.1.90). Catalysed by ATP-dependent phosphofructokinase / diphosphate-dependent phosphofructokinase: BGI42_03650.
- D-Ribose 5-phosphate <=> 5-Phospho-alpha-D-ribose 1-diphosphate. ATP + D-Ribose 5-phosphate <=> AMP + 5-Phospho-alpha-D-ribose 1-diphosphate (R01049, EC 2.7.6.1). Catalysed by ribose-phosphate pyrophosphokinase: BGI42_00635, BGI42_08780.
- L-Serine <=> O-Acetyl-L-serine. L-Serine + Acetyl-CoA <=> O-Acetyl-L-serine + CoA (R00586, EC 2.3.1.30). Catalysed by serine O-acetyltransferase: cysE (BGI42_12110).
- Hydrogen sulfide + O-Acetyl-L-serine <=> Acetate + L-Cysteine. O-Acetyl-L-serine + Hydrogen sulfide <=> L-Cysteine + Acetate (R00897, EC 2.5.1.47). Catalysed by cysteine synthase: BGI42_06630, cysK (BGI42_12115), BGI42_13245.
- L-Serine <=> 5,10-Methylenetetrahydromethanopterin. L-Serine + 5,6,7,8-Tetrahydromethanopterin <=> 5,10-Methylenetetrahydromethanopterin + Glycine + H2O (R09099, EC 2.1.2.1). Catalysed by glycine hydroxymethyltransferase: BGI42_05020.
- 2-Phospho-D-glycerate <=> 3-Phospho-D-glycerate (R01518, EC 5.4.2.12). Catalysed by 2,3-bisphosphoglycerate-independent phosphoglycerate mutase: BGI42_12025.
- alpha-D-Glucose 6-phosphate <=> beta-D-Fructose 6-phosphate (R02740, EC 5.3.1.9). Catalysed by glucose-6-phosphate isomerase: BGI42_01805.
- L-Aspartate 4-semialdehyde <=> (2S,4S)-4-Hydroxy-2,3,4,5-tetrahydrodipicolinate. L-Aspartate 4-semialdehyde + Pyruvate <=> (2S,4S)-4-Hydroxy-2,3,4,5-tetrahydrodipicolinate + H2O (R10147, EC 4.3.3.7). Catalysed by 4-hydroxy-tetrahydrodipicolinate synthase: BGI42_09695, BGI42_14145.
- Xanthine <=> Urate. Xanthine + NAD+ + H2O <=> Urate + NADH + H+ (R02103, EC 1.17.1.4). Catalysed by xanthine dehydrogenase molybdenum-binding subunit: BGI42_03100; xanthine dehydrogenase FAD-binding subunit: BGI42_03105.
- Ammonia <=> L-Glutamine. ATP + L-Glutamate + Ammonia <=> ADP + Orthophosphate + L-Glutamine (R00253, EC 6.3.1.2). Catalysed by glutamine synthetase: BGI42_00275, glnA (BGI42_04860).
- 3'-Phosphoadenylyl sulfate <=> Adenylyl sulfate. 3'-Phosphoadenylyl sulfate + H2O <=> Adenylyl sulfate + Orthophosphate (R00508, EC 3.1.3.7). Catalysed by bifunctional oligoribonuclease and PAP phosphatase NrnA: BGI42_05855.
- Carbamoyl phosphate <=> Ammonia + CO2. ATP + Ammonia + HCO3- <=> ADP + Carbamoyl phosphate + H2O (R00150, EC 2.7.2.2). Catalysed by carbamate kinase: arcC (BGI42_03055).
- D-Glucose 1-phosphate <=> UDP-glucose. UTP + D-Glucose 1-phosphate <=> Diphosphate + UDP-glucose (R00289, EC 2.7.7.9). Catalysed by UTP--glucose-1-phosphate uridylyltransferase: galU (BGI42_12570), galU (BGI42_13825).
- UDP-glucose <=> UDP-glucuronate. UDP-glucose + H2O + 2 NAD+ <=> UDP-glucuronate + 2 NADH + 2 H+ (R00286, EC 1.1.1.22). Catalysed by UDPglucose 6-dehydrogenase: BGI42_13840.
- Ethanol <=> Acetaldehyde. Ethanol + NAD+ <=> Acetaldehyde + NADH + H+ (R00754, EC 1.1.1.1). Catalysed by acetaldehyde dehydrogenase / alcohol dehydrogenase: BGI42_08675.
- D-Fructose 1-phosphate <=> Glycerone phosphate. D-Fructose 1-phosphate <=> Glycerone phosphate + D-Glyceraldehyde (R02568, EC 4.1.2.13). Catalysed by fructose-bisphosphate aldolase, class II: BGI42_05985, fba.
- beta-D-Glucose <=> beta-D-Glucose 6-phosphate. ATP + beta-D-Glucose <=> ADP + beta-D-Glucose 6-phosphate (R01600, EC 2.7.1.2). Catalysed by glucokinase: BGI42_13550.
- alpha-D-Glucose <=> alpha-D-Glucose 6-phosphate. ATP + alpha-D-Glucose <=> ADP + alpha-D-Glucose 6-phosphate (R01786, EC 2.7.1.2). Catalysed by glucokinase: BGI42_13550.
- D-Glucose 1-phosphate <=> alpha-D-Glucose 6-phosphate (R00959, EC 5.4.2.2). Catalysed by phosphoglucomutase: BGI42_09575.
- Butanal <=> Butanoyl-CoA. Butanal + CoA + NAD+ <=> Butanoyl-CoA + NADH + H+ (R01172, EC 1.2.1.10). Catalysed by acetaldehyde dehydrogenase / alcohol dehydrogenase: BGI42_08675.
- Butanoyl-CoA <=> Crotonoyl-CoA. Butanoyl-CoA + FAD <=> FADH2 + Crotonoyl-CoA (R01175, EC 1.3.8.1). Catalysed by butyryl-CoA dehydrogenase: BGI42_01680.
- myo-Inositol <=> 2,4,6/3,5-Pentahydroxycyclohexanone. myo-Inositol + NAD+ <=> 2,4,6/3,5-Pentahydroxycyclohexanone + NADH + H+ (R01183, EC 1.1.1.18). Catalysed by myo-inositol 2-dehydrogenase / D-chiro-inositol 1-dehydrogenase: iolG (BGI42_06005).
- 2,4,6/3,5-Pentahydroxycyclohexanone <=> 3D-3,5/4-Trihydroxycyclohexane-1,2-dione. 2,4,6/3,5-Pentahydroxycyclohexanone <=> 3D-3,5/4-Trihydroxycyclohexane-1,2-dione + H2O (R02782, EC 4.2.1.44). Catalysed by inosose dehydratase: iolE (BGI42_06010).
- 3D-3,5/4-Trihydroxycyclohexane-1,2-dione <=> 5-Deoxy-D-glucuronate. 3D-3,5/4-Trihydroxycyclohexane-1,2-dione + H2O <=> 5-Deoxy-D-glucuronate (R08603, EC 3.7.1.22). Catalysed by 3D-(3,5/4)-trihydroxycyclohexane-1,2-dione acylhydrolase (decyclizing): iolD (BGI42_06000).
- 5-Deoxy-D-glucuronate <=> 2-Deoxy-5-keto-D-gluconic acid (R08503, EC 5.3.1.30). Catalysed by 5-deoxy-glucuronate isomerase: BGI42_05995.
- 2-Deoxy-5-keto-D-gluconic acid <=> 2-Deoxy-5-keto-D-gluconic acid 6-phosphate. 2-Deoxy-5-keto-D-gluconic acid + ATP <=> 2-Deoxy-5-keto-D-gluconic acid 6-phosphate + ADP (R05661, EC 2.7.1.92). Catalysed by 5-dehydro-2-deoxygluconokinase: iolC (BGI42_05990).
- Benzoyl phosphate <=> Benzoate. Benzoyl phosphate + H2O <=> Benzoate + Orthophosphate (R01421, EC 3.6.1.7). Catalysed by acylphosphatase: BGI42_04575.
- L-Homoserine <=> O-Phospho-L-homoserine. ATP + L-Homoserine <=> ADP + O-Phospho-L-homoserine (R01771, EC 2.7.1.39). Catalysed by homoserine kinase: BGI42_11060.
- O-Phospho-L-homoserine <=> L-Threonine. O-Phospho-L-homoserine + H2O <=> L-Threonine + Orthophosphate (R01466, EC 4.2.3.1). Catalysed by threonine synthase: BGI42_11065.
- L-Homoserine <=> L-Aspartate 4-semialdehyde. L-Homoserine + NAD+ <=> L-Aspartate 4-semialdehyde + NADH + H+ (R01773, EC 1.1.1.3). Catalysed by homoserine dehydrogenase: BGI42_04825.
- L-Homoserine <=> L-Aspartate 4-semialdehyde. L-Homoserine + NADP+ <=> L-Aspartate 4-semialdehyde + NADPH + H+ (R01775, EC 1.1.1.3). Catalysed by homoserine dehydrogenase: BGI42_04825.
- (S)-Lactate <=> Pyruvate. (S)-Lactate + NAD+ <=> Pyruvate + NADH + H+ (R00703, EC 1.1.1.27). Catalysed by L-lactate dehydrogenase: BGI42_10175.
- LL-2,6-Diaminoheptanedioate <=> meso-2,6-Diaminoheptanedioate (R02735, EC 5.1.1.7). Catalysed by diaminopimelate epimerase: BGI42_09410.
- meso-2,6-Diaminoheptanedioate <=> L-Lysine. meso-2,6-Diaminoheptanedioate <=> L-Lysine + CO2 (R00451, EC 4.1.1.20). Catalysed by diaminopimelate decarboxylase: lysA (BGI42_13100).
- D-Fructose <=> D-Fructose 1-phosphate. Protein N(pi)-phospho-L-histidine + D-Fructose <=> Protein histidine + D-Fructose 1-phosphate (R03232, EC 2.7.1.202). Catalysed by fructose PTS system EIIBC or EIIC component: BGI42_08885.
- Butanal <=> 1-Butanol. Butanal + NADH + H+ <=> 1-Butanol + NAD+ (R03544, EC 1.1.1.-). Catalysed by butanol dehydrogenase: BGI42_09815.
- Butanal <=> 1-Butanol. Butanal + NADPH + H+ <=> 1-Butanol + NADP+ (R03545, EC 1.1.1.-). Catalysed by butanol dehydrogenase: BGI42_09815.
- D-Allose 6-phosphate <=> D-Allulose 6-phosphate (R09030, EC 5.3.1.6). Catalysed by ribose 5-phosphate isomerase B: rpiB.
- 2,3,4,5-Tetrahydrodipicolinate <=> (2S,4S)-4-Hydroxy-2,3,4,5-tetrahydrodipicolinate. 2,3,4,5-Tetrahydrodipicolinate + NAD+ + H2O <=> (2S,4S)-4-Hydroxy-2,3,4,5-tetrahydrodipicolinate + NADH + H+ (R04198, EC 1.17.1.8). Catalysed by 4-hydroxy-tetrahydrodipicolinate reductase: BGI42_09700.
- 2,3,4,5-Tetrahydrodipicolinate <=> (2S,4S)-4-Hydroxy-2,3,4,5-tetrahydrodipicolinate. 2,3,4,5-Tetrahydrodipicolinate + NADP+ + H2O <=> (2S,4S)-4-Hydroxy-2,3,4,5-tetrahydrodipicolinate + NADPH + H+ (R04199, EC 1.17.1.8). Catalysed by 4-hydroxy-tetrahydrodipicolinate reductase: BGI42_09700.
- 2,3,4,5-Tetrahydrodipicolinate <=> N-Succinyl-2-L-amino-6-oxoheptanedioate. Succinyl-CoA + 2,3,4,5-Tetrahydrodipicolinate + H2O <=> CoA + N-Succinyl-2-L-amino-6-oxoheptanedioate (R04365, EC 2.3.1.117). Catalysed by 2,3,4,5-tetrahydropyridine-2,6-dicarboxylate N-succinyltransferase: dapD (BGI42_09740).
- trans-3-Chloro-2-propene-1-ol <=> trans-3-Chloroallyl aldehyde. trans-3-Chloro-2-propene-1-ol + NAD+ <=> trans-3-Chloroallyl aldehyde + NADH + H+ (R05233, EC 1.1.1.1). Catalysed by acetaldehyde dehydrogenase / alcohol dehydrogenase: BGI42_08675.
- cis-3-Chloro-2-propene-1-ol <=> cis-3-Chloroallyl aldehyde. cis-3-Chloro-2-propene-1-ol + NAD+ <=> cis-3-Chloroallyl aldehyde + NADH + H+ (R05234, EC 1.1.1.1). Catalysed by acetaldehyde dehydrogenase / alcohol dehydrogenase: BGI42_08675.
- 1-Hydroxymethylnaphthalene <=> 1-Naphthaldehyde. 1-Hydroxymethylnaphthalene + NAD+ <=> 1-Naphthaldehyde + NADH + H+ (R06917, EC 1.1.1.1). Catalysed by acetaldehyde dehydrogenase / alcohol dehydrogenase: BGI42_08675.
- (2-Naphthyl)methanol <=> 2-Naphthaldehyde. (2-Naphthyl)methanol + NAD+ <=> 2-Naphthaldehyde + NADH + H+ (R06927, EC 1.1.1.1). Catalysed by acetaldehyde dehydrogenase / alcohol dehydrogenase: BGI42_08675.
- 3-Hydroxy-5-oxohexanoate <=> 3-Hydroxy-5-oxohexanoyl-CoA. 3-Hydroxy-5-oxohexanoate + Acetyl-CoA <=> 3-Hydroxy-5-oxohexanoyl-CoA + Acetate (R07832, EC 2.8.3.8). Catalysed by acetate CoA/acetoacetate CoA-transferase alpha subunit: BGI42_07950, BGI42_08435; acetate CoA/acetoacetate CoA-transferase beta subunit: BGI42_07945, BGI42_08430.
- 1D-chiro-Inositol <=> 1-Keto-D-chiro-inositol. 1D-chiro-Inositol + NAD+ <=> 1-Keto-D-chiro-inositol + NADH + H+ (R09951, EC 1.1.1.369). Catalysed by myo-inositol 2-dehydrogenase / D-chiro-inositol 1-dehydrogenase: iolG.
- scyllo-Inositol <=> 2,4,6/3,5-Pentahydroxycyclohexanone. scyllo-Inositol + NADP+ <=> 2,4,6/3,5-Pentahydroxycyclohexanone + NADPH + H+ (R09954, EC 1.1.1.-). Catalysed by scyllo-inositol 2-dehydrogenase (NADP+): BGI42_08225.

Modules complete in this genome
- Pentose phosphate pathway, non-oxidative phase, fructose-6P => ribose-5P (M00007)
- Phosphate acetyltransferase-acetate kinase pathway, acetyl-CoA => acetate (M00579)
